combined_model_with_databases_subs (diCenzo-Lab/011_2023_Soybean_FBA): Reactions with no subsystem (part 7 of 8)
Organism: an organism or community that the file does not name
1392 reactions and 2152 genes.

1030. Root R RXN-7800 p
   Root_MNXM1602 + Root_MNXM1 => Root_MNXM13 + Root_MNXM404  (compartment p)

1031. Root R RXN-7903 p
   2 Root_MNXM169 + 2 Root_MNXM1 + Root_MNXM4 + Root_MNXM6439 => 2 Root_MNXM178 + 2 Root_MNXM2 + Root_MNXM8962  (compartment p)

1032. Root R RXN1F-20 p
   Root_MNXM2 + Root_MNXM346 + Root_MNXM3 + Root_Mg+2 => 3 Root_MNXM1 + Root_MNXM7 + Root_MNXM9 + Root_Mg-PROTOPORPHYRIN  (compartment p)
   Genes: Root_GN7V-42998 or Root_GN7V-47184 or Root_GN7V-47678 or Root_GN7V-50214 or Root_GN7V-51355 or Root_GN7V-53438 or Root_GN7V-56962 or Root_GN7V-58834 or Root_GN7V-59948 or Root_GN7V-63381 or Root_GN7V-64120

1033. Root R RXN-9516 p
   Root_MNXM184 + Root_MNXM1 + Root_MNXM2645 => Root_MNXM13 + Root_MNXM25602 + Root_MNXM925  (compartment p)
   Genes: Root_GN7V-56671 or Root_GN7V-63542 or Root_GN7V-67204

1034. Root R RXN-9518 p
   Root_MNXM1 + Root_MNXM25602 + Root_MNXM6 => Root_MNXM12845 + Root_MNXM5  (compartment p)

1035. Root R RXN-9520 p
   Root_MNXM12845 => Root_MNXM24502 + Root_MNXM2  (compartment p)

1036. Root R RXN-9658 p
   Root_MNXM10 + Root_MNXM1 + Root_MNXM24502 => Root_MNXM23683 + Root_MNXM8  (compartment p)
   Genes: Root_GN7V-46389 or Root_GN7V-45053 or Root_GN7V-40755 or Root_GN7V-51787

1037. Root R RXN-9523 p
   Root_MNXM184 + Root_MNXM1 + Root_MNXM23683 => Root_MNXM13 + Root_MNXM28031 + Root_MNXM925  (compartment p)
   Genes: Root_GN7V-56671 or Root_GN7V-63542 or Root_GN7V-67204

1038. Root R RXN-9524 p
   Root_MNXM1 + Root_MNXM28031 + Root_MNXM6 => Root_MNXM10019 + Root_MNXM5  (compartment p)

1039. Root R 4.2.1.59-RXN p
   Root_MNXM10019 => Root_MNXM23766 + Root_MNXM2  (compartment p)

1040. Root R RXN-9659 p
   Root_MNXM10 + Root_MNXM1 + Root_MNXM23766 => Root_MNXM8 + Root_MNXM979  (compartment p)
   Genes: Root_GN7V-46389 or Root_GN7V-45053 or Root_GN7V-40755 or Root_GN7V-51787

1041. Root R RXN-9527 p
   Root_MNXM184 + Root_MNXM1 + Root_MNXM979 => Root_MNXM13 + Root_MNXM26616 + Root_MNXM925  (compartment p)
   Genes: Root_GN7V-56671 or Root_GN7V-63542 or Root_GN7V-67204

1042. Root R RXN-9528 p
   Root_MNXM1 + Root_MNXM26616 + Root_MNXM6 => Root_MNXM5 + Root_MNXM7127  (compartment p)

1043. Root R RXN-9655 p
   Root_MNXM7127 => Root_MNXM2 + Root_MNXM6456  (compartment p)

1044. Root R RXN-9660 p
   Root_MNXM10 + Root_MNXM1 + Root_MNXM6456 => Root_MNXM1473 + Root_MNXM8  (compartment p)
   Genes: Root_GN7V-46389 or Root_GN7V-45053 or Root_GN7V-40755 or Root_GN7V-51787

1045. Root R RXN-9531 p
   Root_MNXM1473 + Root_MNXM184 + Root_MNXM1 => Root_MNXM13 + Root_MNXM28933 + Root_MNXM925  (compartment p)
   Genes: Root_GN7V-56671 or Root_GN7V-63542 or Root_GN7V-67204

1046. Root R RXN-9532 p
   Root_MNXM1 + Root_MNXM28933 + Root_MNXM6 => Root_MNXM12844 + Root_MNXM5  (compartment p)

1047. Root R RXN-9533 p
   Root_MNXM12844 => Root_MNXM23842 + Root_MNXM2  (compartment p)

1048. Root R RXN-9661 p
   Root_MNXM10 + Root_MNXM1 + Root_MNXM23842 => Root_MNXM5723 + Root_MNXM8  (compartment p)
   Genes: Root_GN7V-46389 or Root_GN7V-45053 or Root_GN7V-40755 or Root_GN7V-51787

1049. Root R RXN-9535 p
   Root_MNXM184 + Root_MNXM1 + Root_MNXM5723 => Root_MNXM13 + Root_MNXM26095 + Root_MNXM925  (compartment p)
   Genes: Root_GN7V-56671 or Root_GN7V-63542 or Root_GN7V-67204

1050. Root R RXN-9536 p
   Root_MNXM1 + Root_MNXM26095 + Root_MNXM6 => Root_MNXM5 + Root_MNXM7733  (compartment p)

1051. Root R RXN-9537 p
   Root_MNXM7733 => Root_MNXM24297 + Root_MNXM2  (compartment p)

1052. Root R RXN-9662 p
   Root_MNXM10 + Root_MNXM1 + Root_MNXM24297 => Root_MNXM564 + Root_MNXM8  (compartment p)
   Genes: Root_GN7V-46389 or Root_GN7V-45053 or Root_GN7V-40755 or Root_GN7V-51787

1053. Root R RXN-9539 p
   Root_MNXM184 + Root_MNXM1 + Root_MNXM564 => Root_MNXM13 + Root_MNXM4345 + Root_MNXM925  (compartment p)
   Genes: Root_GN7V-56671 or Root_GN7V-63542 or Root_GN7V-67204

1054. Root R RXN-9540 p
   Root_MNXM1 + Root_MNXM4345 + Root_MNXM6 => Root_MNXM12847 + Root_MNXM5  (compartment p)

1055. Root R 4.2.1.61-RXN p
   Root_MNXM12847 => Root_MNXM29072 + Root_MNXM2  (compartment p)

1056. Root R RXN-9663 p
   Root_MNXM10 + Root_MNXM1 + Root_MNXM29072 => Root_MNXM844 + Root_MNXM8  (compartment p)
   Genes: Root_GN7V-46389 or Root_GN7V-45053 or Root_GN7V-40755 or Root_GN7V-51787

1057. Root R RXN-9632 p
   Root_MNXM1 + Root_MNXM40 + Root_MNXM844 => Root_MNXM10102 + Root_MNXM12 + Root_MNXM13  (compartment p)

1058. Root R RXN-9633 p
   Root_MNXM10102 + Root_MNXM1 + Root_MNXM6 => Root_MNXM12849 + Root_MNXM5  (compartment p)

1059. Root R RXN-9634 p
   Root_MNXM12849 => Root_MNXM2573 + Root_MNXM2  (compartment p)

1060. Root R RXN-9635 p
   Root_MNXM10 + Root_MNXM1 + Root_MNXM2573 => Root_MNXM6439 + Root_MNXM8  (compartment p)
   Genes: Root_GN7V-46389 or Root_GN7V-45053 or Root_GN7V-40755 or Root_GN7V-51787

1061. Root R MALONYL-COA-ACP-TRANSACYL-RXN p
   Root_MNXM40 + Root_MNXM925 => Root_MNXM12 + Root_MNXM184  (compartment p)
   Genes: Root_GN7V-66194 or Root_GN7V-52895 or Root_GN7V-62419

1062. Root R RXN-9657 p
   Root_MNXM10 + Root_MNXM1 + Root_MNXM8467 => Root_MNXM2645 + Root_MNXM8  (compartment p)
   Genes: Root_GN7V-46389 or Root_GN7V-45053 or Root_GN7V-40755 or Root_GN7V-51787

1063. Root R RXN-Mg-PROTOPORPHYRIN-METHYLESTER-SYN p
   Root_MNXM16 + 2 Root_MNXM1 + Root_Mg-PROTOPORPHYRIN => Root_MNXM19 + Root_Mg-PROTOPORPHYRIN-MONOMETHYL-ESTER  (compartment p)
   Genes: Root_GN7V-66228 or Root_GN7V-61878 or Root_GN7V-63594

1064. Root R SAM SHAC pc
   Root_MNXM16 [compartment p] + Root_MNXM19 [cytosol] <=> Root_MNXM16 [cytosol] + Root_MNXM19 [compartment p]

1065. Root R RXN-5282 p
   Root_MNXM4 + Root_MNXM6 + Root_Mg-PROTOPORPHYRIN-MONOMETHYL-ESTER => Root_MNXM1 + Root_MNXM2 + Root_MNXM5 + Root_MNXM60922  (compartment p)
   Genes: Root_GN7V-65070 or Root_GN7V-67011 or Root_GN7V-47932 or Root_GN7V-64080

1066. Root R RXN0-884-NAD p
   Root_MNXM10 + Root_MNXM1 + Root_MNXM606 => Root_MNXM132 + Root_MNXM2 + Root_MNXM8  (compartment p)
   Genes: Root_GN7V-51486 or Root_GN7V-58447

1067. Root R RXN1F-10 p
   Root_MNXM1 + Root_MNXM62503 + Root_MNXM6 => Root_MNXM5 + Root_MNXM631  (compartment p)
   Genes: Root_GN7V-61955 or Root_GN7V-63065 or Root_GN7V-46454

1068. Root R RXN1F-72 p
   Root_MNXM1 + Root_MNXM6 + Root_MNXM90438 => Root_MNXM5 + Root_MNXM62503  (compartment p)

1069. Root R PROTON pc
   Root_MNXM1 [compartment p] + 0.25 Root_MNXM2 [cytosol] + 0.25 Root_MNXM3 [cytosol] => 1.25 Root_MNXM1 [cytosol] + 0.25 Root_MNXM7 [cytosol] + 0.25 Root_MNXM9 [cytosol]

1070. Root R Stearate pc
   Root_MNXM236 [compartment p] + 0.25 Root_MNXM2 [cytosol] + 0.25 Root_MNXM3 [cytosol] => 0.25 Root_MNXM1 [cytosol] + Root_MNXM236 [cytosol] + 0.25 Root_MNXM7 [cytosol] + 0.25 Root_MNXM9 [cytosol]

1071. Root R Stearate cp
   Root_MNXM236 [cytosol] + 0.25 Root_MNXM2 [cytosol] + 0.25 Root_MNXM3 [cytosol] => 0.25 Root_MNXM1 [cytosol] + Root_MNXM236 [compartment p] + 0.25 Root_MNXM7 [cytosol] + 0.25 Root_MNXM9 [cytosol]

1072. Root R Linoleate pc
   Root_MNXM293 [compartment p] + 0.25 Root_MNXM2 [cytosol] + 0.25 Root_MNXM3 [cytosol] => 0.25 Root_MNXM1 [cytosol] + Root_MNXM293 [cytosol] + 0.25 Root_MNXM7 [cytosol] + 0.25 Root_MNXM9 [cytosol]

1073. Root R RXN-9673 c
   Root_MNXM12 + Root_MNXM293 + Root_MNXM3 => Root_MNXM11 + Root_MNXM14 + Root_MNXM638  (cytosol)
   Genes: Root_GN7V-51331 or Root_GN7V-48028 or Root_GN7V-52688 or Root_GN7V-58343 or Root_GN7V-57995 or Root_GN7V-45792 or Root_GN7V-61015 or Root_GN7V-61007 or Root_GN7V-63308 or Root_GN7V-45248 or Root_GN7V-40555 or Root_GN7V-62471 or Root_GN7V-57004 or Root_GN7V-61622 or Root_GN7V-43315 or Root_GN7V-61192 or Root_GN7V-48963 or Root_GN7V-54956 or Root_GN7V-54676 or Root_GN7V-60843 or Root_GN7V-47917 or Root_GN7V-52733 or Root_GN7V-46633 or Root_GN7V-44901 or Root_GN7V-61534 or Root_GN7V-40702 or Root_GN7V-64806

1074. Root R Linoleate cp
   Root_MNXM293 [cytosol] + 0.25 Root_MNXM2 [cytosol] + 0.25 Root_MNXM3 [cytosol] => 0.25 Root_MNXM1 [cytosol] + Root_MNXM293 [compartment p] + 0.25 Root_MNXM7 [cytosol] + 0.25 Root_MNXM9 [cytosol]

1075. Root R 10-FORMYL-THF pc
   Root_MNXM237 [compartment p] + 0.25 Root_MNXM2 [cytosol] + 0.25 Root_MNXM3 [cytosol] => 0.25 Root_MNXM1 [cytosol] + Root_MNXM237 [cytosol] + 0.25 Root_MNXM7 [cytosol] + 0.25 Root_MNXM9 [cytosol]

1076. Root R 2KETOBUTYRYL-TRANS cm
   Root_MNXM154 [cytosol] + 0.25 Root_MNXM2 [cytosol] + 0.25 Root_MNXM3 [cytosol] => Root_MNXM154 [mitochondrion] + 0.25 Root_MNXM1 [cytosol] + 0.25 Root_MNXM7 [cytosol] + 0.25 Root_MNXM9 [cytosol]

1077. Root R 2KETOBUTYRYL-TRANS mc
   Root_MNXM154 [mitochondrion] + 0.25 Root_MNXM2 [cytosol] + 0.25 Root_MNXM3 [cytosol] => Root_MNXM154 [cytosol] + 0.25 Root_MNXM1 [cytosol] + 0.25 Root_MNXM7 [cytosol] + 0.25 Root_MNXM9 [cytosol]

1078. Root R 4-AMINO-BUTYRATE cm
   Root_MNXM192 [cytosol] + 0.25 Root_MNXM2 [cytosol] + 0.25 Root_MNXM3 [cytosol] => Root_MNXM192 [mitochondrion] + 0.25 Root_MNXM1 [cytosol] + 0.25 Root_MNXM7 [cytosol] + 0.25 Root_MNXM9 [cytosol]

1079. Root R 4-AMINO-BUTYRATE mc
   Root_MNXM192 [mitochondrion] + 0.25 Root_MNXM2 [cytosol] + 0.25 Root_MNXM3 [cytosol] => Root_MNXM192 [cytosol] + 0.25 Root_MNXM1 [cytosol] + 0.25 Root_MNXM7 [cytosol] + 0.25 Root_MNXM9 [cytosol]

1080. Root R 5-METHYL-THF pc
   0.25 Root_MNXM2 [cytosol] + Root_MNXM318 [compartment p] + 0.25 Root_MNXM3 [cytosol] => 0.25 Root_MNXM1 [cytosol] + Root_MNXM318 [cytosol] + 0.25 Root_MNXM7 [cytosol] + 0.25 Root_MNXM9 [cytosol]

1081. Root R ACETALD mc
   0.25 Root_MNXM2 [cytosol] + 0.25 Root_MNXM3 [cytosol] + Root_MNXM75 [mitochondrion] => 0.25 Root_MNXM1 [cytosol] + Root_MNXM75 [cytosol] + 0.25 Root_MNXM7 [cytosol] + 0.25 Root_MNXM9 [cytosol]

1082. Root R ACET cm
   Root_MNXM26 [cytosol] + 0.25 Root_MNXM2 [cytosol] + 0.25 Root_MNXM3 [cytosol] => 0.25 Root_MNXM1 [cytosol] + Root_MNXM26 [mitochondrion] + 0.25 Root_MNXM7 [cytosol] + 0.25 Root_MNXM9 [cytosol]

1083. Root R ACET mc
   Root_MNXM26 [mitochondrion] + 0.25 Root_MNXM2 [cytosol] + 0.25 Root_MNXM3 [cytosol] => 0.25 Root_MNXM1 [cytosol] + Root_MNXM26 [cytosol] + 0.25 Root_MNXM7 [cytosol] + 0.25 Root_MNXM9 [cytosol]

1084. Root R ACET cp
   Root_MNXM26 [cytosol] + 0.25 Root_MNXM2 [cytosol] + 0.25 Root_MNXM3 [cytosol] => 0.25 Root_MNXM1 [cytosol] + Root_MNXM26 [compartment p] + 0.25 Root_MNXM7 [cytosol] + 0.25 Root_MNXM9 [cytosol]

1085. Root R ACET pc
   Root_MNXM26 [compartment p] + 0.25 Root_MNXM2 [cytosol] + 0.25 Root_MNXM3 [cytosol] => 0.25 Root_MNXM1 [cytosol] + Root_MNXM26 [cytosol] + 0.25 Root_MNXM7 [cytosol] + 0.25 Root_MNXM9 [cytosol]

1086. Root R ACET cx
   Root_MNXM26 [cytosol] + 0.25 Root_MNXM2 [cytosol] + 0.25 Root_MNXM3 [cytosol] => 0.25 Root_MNXM1 [cytosol] + Root_MNXM26 [compartment x] + 0.25 Root_MNXM7 [cytosol] + 0.25 Root_MNXM9 [cytosol]

1087. Root R ACET xc
   Root_MNXM26 [compartment x] + 0.25 Root_MNXM2 [cytosol] + 0.25 Root_MNXM3 [cytosol] => 0.25 Root_MNXM1 [cytosol] + Root_MNXM26 [cytosol] + 0.25 Root_MNXM7 [cytosol] + 0.25 Root_MNXM9 [cytosol]

1088. Root R AMINO-OH-HYDROXYMETHYL-DIHYDROPTERIDINE cm
   0.25 Root_MNXM2 [cytosol] + 0.25 Root_MNXM3 [cytosol] + Root_MNXM937 [cytosol] => 0.25 Root_MNXM1 [cytosol] + 0.25 Root_MNXM7 [cytosol] + Root_MNXM937 [mitochondrion] + 0.25 Root_MNXM9 [cytosol]

1089. Root R AMINO-OH-HYDROXYMETHYL-DIHYDROPTERIDINE mc
   0.25 Root_MNXM2 [cytosol] + 0.25 Root_MNXM3 [cytosol] + Root_MNXM937 [mitochondrion] => 0.25 Root_MNXM1 [cytosol] + 0.25 Root_MNXM7 [cytosol] + Root_MNXM937 [cytosol] + 0.25 Root_MNXM9 [cytosol]

1090. Root R Alpha-Linolenate cp
   0.25 Root_MNXM2 [cytosol] + 0.25 Root_MNXM3 [cytosol] + Root_MNXM794 [cytosol] => 0.25 Root_MNXM1 [mitochondrion] + Root_MNXM794 [compartment p] + 0.25 Root_MNXM7 [cytosol] + 0.25 Root_MNXM9 [mitochondrion]

1091. Root R Alpha-Linolenate pc
   0.25 Root_MNXM2 [cytosol] + 0.25 Root_MNXM3 [cytosol] + Root_MNXM794 [compartment p] => 0.25 Root_MNXM1 [mitochondrion] + Root_MNXM794 [cytosol] + 0.25 Root_MNXM7 [cytosol] + 0.25 Root_MNXM9 [mitochondrion]

1092. Root R CPD-4211 cx
   Root_MNXM132 [cytosol] + 0.25 Root_MNXM2 [cytosol] + 0.25 Root_MNXM3 [cytosol] => Root_MNXM132 [compartment x] + 0.25 Root_MNXM1 [cytosol] + 0.25 Root_MNXM7 [cytosol] + 0.25 Root_MNXM9 [cytosol]

1093. Root R CPD-4211 xc
   Root_MNXM132 [compartment x] + 0.25 Root_MNXM2 [cytosol] + 0.25 Root_MNXM3 [cytosol] => Root_MNXM132 [cytosol] + 0.25 Root_MNXM1 [cytosol] + 0.25 Root_MNXM7 [cytosol] + 0.25 Root_MNXM9 [cytosol]

1094. Root R CPD-499 cx
   0.25 Root_MNXM2 [cytosol] + 0.25 Root_MNXM3 [cytosol] + Root_MNXM567 [cytosol] => 0.25 Root_MNXM1 [cytosol] + Root_MNXM567 [compartment x] + 0.25 Root_MNXM7 [cytosol] + 0.25 Root_MNXM9 [cytosol]

1095. Root R CPD-499 xc
   0.25 Root_MNXM2 [cytosol] + 0.25 Root_MNXM3 [cytosol] + Root_MNXM567 [compartment x] => 0.25 Root_MNXM1 [cytosol] + Root_MNXM567 [cytosol] + 0.25 Root_MNXM7 [cytosol] + 0.25 Root_MNXM9 [cytosol]

1096. Root R CYS cm
   0.25 Root_MNXM2 [cytosol] + 0.25 Root_MNXM3 [cytosol] + Root_MNXM55 [cytosol] => 0.25 Root_MNXM1 [cytosol] + Root_MNXM55 [mitochondrion] + 0.25 Root_MNXM7 [cytosol] + 0.25 Root_MNXM9 [cytosol]

1097. Root R CYS mc
   0.25 Root_MNXM2 [cytosol] + 0.25 Root_MNXM3 [cytosol] + Root_MNXM55 [mitochondrion] => 0.25 Root_MNXM1 [cytosol] + Root_MNXM55 [cytosol] + 0.25 Root_MNXM7 [cytosol] + 0.25 Root_MNXM9 [cytosol]

1098. Root R CYSTEINE--TRNA-LIGASE-RXN c
   Root_MNXM162355 + Root_MNXM3 + Root_MNXM55 => Root_MNXM11 + Root_MNXM14 + Root_MNXM90012  (cytosol)
   Genes: Root_GN7V-43326 or Root_GN7V-44131 or Root_GN7V-44973 or Root_GN7V-52360 or Root_GN7V-55541

1099. Root R CYS cp
   0.25 Root_MNXM2 [cytosol] + 0.25 Root_MNXM3 [cytosol] + Root_MNXM55 [cytosol] => 0.25 Root_MNXM1 [cytosol] + Root_MNXM55 [compartment p] + 0.25 Root_MNXM7 [cytosol] + 0.25 Root_MNXM9 [cytosol]

1100. Root R CYSPH-RXN p
   Root_MNXM1334 + Root_MNXM55 => Root_MNXM319 + Root_MNXM9  (compartment p)
   Genes: Root_GN7V-45768 or Root_GN7V-53853 or Root_GN7V-61827

1101. Root R CYS pc
   0.25 Root_MNXM2 [cytosol] + 0.25 Root_MNXM3 [cytosol] + Root_MNXM55 [compartment p] => 0.25 Root_MNXM1 [cytosol] + Root_MNXM55 [cytosol] + 0.25 Root_MNXM7 [cytosol] + 0.25 Root_MNXM9 [cytosol]

1102. Root R DELTA3-ISOPENTENYL-PP cp
   0.25 Root_MNXM2 [cytosol] + 0.25 Root_MNXM3 [cytosol] + Root_MNXM83 [cytosol] => 0.25 Root_MNXM1 [cytosol] + 0.25 Root_MNXM7 [cytosol] + Root_MNXM83 [compartment p] + 0.25 Root_MNXM9 [cytosol]

1103. Root R DELTA3-ISOPENTENYL-PP pc
   0.25 Root_MNXM2 [cytosol] + 0.25 Root_MNXM3 [cytosol] + Root_MNXM83 [compartment p] => 0.25 Root_MNXM1 [cytosol] + 0.25 Root_MNXM7 [cytosol] + Root_MNXM83 [cytosol] + 0.25 Root_MNXM9 [cytosol]

1104. Shoot R URICASE c
   2 Shoot_MNXM2 + Shoot_MNXM441 + Shoot_MNXM4 => Shoot_MNXM13 + Shoot_MNXM22 + Shoot_MNXM91795  (cytosol)

1105. Shoot R 10-FORMYL-THF cp
   Shoot_MNXM237 [cytosol] + 0.25 Shoot_MNXM2 [cytosol] + 0.25 Shoot_MNXM3 [cytosol] => 0.25 Shoot_MNXM1 [cytosol] + Shoot_MNXM237 [compartment p] + 0.25 Shoot_MNXM7 [cytosol] + 0.25 Shoot_MNXM9 [cytosol]

1106. Shoot R AICARTRANSFORM-RXN p
   Shoot_MNXM237 + Shoot_MNXM365 => Shoot_MNXM456 + Shoot_MNXM79  (compartment p)
   Genes: Shoot_GN7V-60094 or Shoot_GN7V-62502

1107. Shoot R THF pc
   0.25 Shoot_MNXM2 [cytosol] + 0.25 Shoot_MNXM3 [cytosol] + Shoot_MNXM79 [compartment p] => 0.25 Shoot_MNXM1 [cytosol] + Shoot_MNXM79 [cytosol] + 0.25 Shoot_MNXM7 [cytosol] + 0.25 Shoot_MNXM9 [cytosol]

1108. Shoot R THF cp
   0.25 Shoot_MNXM2 [cytosol] + 0.25 Shoot_MNXM3 [cytosol] + Shoot_MNXM79 [cytosol] => 0.25 Shoot_MNXM1 [cytosol] + Shoot_MNXM79 [compartment p] + 0.25 Shoot_MNXM7 [cytosol] + 0.25 Shoot_MNXM9 [cytosol]

1109. Shoot R GART-RXN p
   Shoot_MNXM237 + Shoot_MNXM463 => Shoot_MNXM1 + Shoot_MNXM453 + Shoot_MNXM79  (compartment p)
   Genes: Shoot_GN7V-41026 or Shoot_GN7V-60562

1110. Shoot R 10-FORMYL-THF pc
   Shoot_MNXM237 [compartment p] + 0.25 Shoot_MNXM2 [cytosol] + 0.25 Shoot_MNXM3 [cytosol] => 0.25 Shoot_MNXM1 [cytosol] + Shoot_MNXM237 [cytosol] + 0.25 Shoot_MNXM7 [cytosol] + 0.25 Shoot_MNXM9 [cytosol]

1111. Shoot R 2KETOBUTYRYL-TRANS cm
   Shoot_MNXM154 [cytosol] + 0.25 Shoot_MNXM2 [cytosol] + 0.25 Shoot_MNXM3 [cytosol] => Shoot_MNXM154 [mitochondrion] + 0.25 Shoot_MNXM1 [cytosol] + 0.25 Shoot_MNXM7 [cytosol] + 0.25 Shoot_MNXM9 [cytosol]

1112. Shoot R 2KETOBUTYRYL-TRANS mc
   Shoot_MNXM154 [mitochondrion] + 0.25 Shoot_MNXM2 [cytosol] + 0.25 Shoot_MNXM3 [cytosol] => Shoot_MNXM154 [cytosol] + 0.25 Shoot_MNXM1 [cytosol] + 0.25 Shoot_MNXM7 [cytosol] + 0.25 Shoot_MNXM9 [cytosol]

1113. Shoot R 4-AMINO-BUTYRATE cm
   Shoot_MNXM192 [cytosol] + 0.25 Shoot_MNXM2 [cytosol] + 0.25 Shoot_MNXM3 [cytosol] => Shoot_MNXM192 [mitochondrion] + 0.25 Shoot_MNXM1 [cytosol] + 0.25 Shoot_MNXM7 [cytosol] + 0.25 Shoot_MNXM9 [cytosol]

1114. Shoot R 4-AMINO-BUTYRATE mc
   Shoot_MNXM192 [mitochondrion] + 0.25 Shoot_MNXM2 [cytosol] + 0.25 Shoot_MNXM3 [cytosol] => Shoot_MNXM192 [cytosol] + 0.25 Shoot_MNXM1 [cytosol] + 0.25 Shoot_MNXM7 [cytosol] + 0.25 Shoot_MNXM9 [cytosol]

1115. Shoot R 5-METHYL-THF pc
   0.25 Shoot_MNXM2 [cytosol] + Shoot_MNXM318 [compartment p] + 0.25 Shoot_MNXM3 [cytosol] => 0.25 Shoot_MNXM1 [cytosol] + Shoot_MNXM318 [cytosol] + 0.25 Shoot_MNXM7 [cytosol] + 0.25 Shoot_MNXM9 [cytosol]

1116. Shoot R ACETALD mc
   0.25 Shoot_MNXM2 [cytosol] + 0.25 Shoot_MNXM3 [cytosol] + Shoot_MNXM75 [mitochondrion] => 0.25 Shoot_MNXM1 [cytosol] + Shoot_MNXM75 [cytosol] + 0.25 Shoot_MNXM7 [cytosol] + 0.25 Shoot_MNXM9 [cytosol]

1117. Shoot R ACET cm
   Shoot_MNXM26 [cytosol] + 0.25 Shoot_MNXM2 [cytosol] + 0.25 Shoot_MNXM3 [cytosol] => 0.25 Shoot_MNXM1 [cytosol] + Shoot_MNXM26 [mitochondrion] + 0.25 Shoot_MNXM7 [cytosol] + 0.25 Shoot_MNXM9 [cytosol]

1118. Shoot R ACET mc
   Shoot_MNXM26 [mitochondrion] + 0.25 Shoot_MNXM2 [cytosol] + 0.25 Shoot_MNXM3 [cytosol] => 0.25 Shoot_MNXM1 [cytosol] + Shoot_MNXM26 [cytosol] + 0.25 Shoot_MNXM7 [cytosol] + 0.25 Shoot_MNXM9 [cytosol]

1119. Shoot R ACET cp
   Shoot_MNXM26 [cytosol] + 0.25 Shoot_MNXM2 [cytosol] + 0.25 Shoot_MNXM3 [cytosol] => 0.25 Shoot_MNXM1 [cytosol] + Shoot_MNXM26 [compartment p] + 0.25 Shoot_MNXM7 [cytosol] + 0.25 Shoot_MNXM9 [cytosol]

1120. Shoot R ACET pc
   Shoot_MNXM26 [compartment p] + 0.25 Shoot_MNXM2 [cytosol] + 0.25 Shoot_MNXM3 [cytosol] => 0.25 Shoot_MNXM1 [cytosol] + Shoot_MNXM26 [cytosol] + 0.25 Shoot_MNXM7 [cytosol] + 0.25 Shoot_MNXM9 [cytosol]

1121. Shoot R ARG cm
   0.25 Shoot_MNXM2 [cytosol] + 0.25 Shoot_MNXM3 [cytosol] + Shoot_MNXM70 [cytosol] => 0.25 Shoot_MNXM1 [cytosol] + Shoot_MNXM70 [mitochondrion] + 0.25 Shoot_MNXM7 [cytosol] + 0.25 Shoot_MNXM9 [cytosol]

1122. Shoot R ARG ORNITHINE mc
   Shoot_MNXM70 [mitochondrion] + Shoot_MNXM89689 [cytosol] <=> Shoot_MNXM70 [cytosol] + Shoot_MNXM89689 [mitochondrion]

1123. Shoot R ARG mc
   0.25 Shoot_MNXM2 [cytosol] + 0.25 Shoot_MNXM3 [cytosol] + Shoot_MNXM70 [mitochondrion] => 0.25 Shoot_MNXM1 [cytosol] + Shoot_MNXM70 [cytosol] + 0.25 Shoot_MNXM7 [cytosol] + 0.25 Shoot_MNXM9 [cytosol]

1124. Shoot R Alpha-Linolenate cp
   0.25 Shoot_MNXM2 [cytosol] + 0.25 Shoot_MNXM3 [cytosol] + Shoot_MNXM794 [cytosol] => 0.25 Shoot_MNXM1 [mitochondrion] + Shoot_MNXM794 [compartment p] + 0.25 Shoot_MNXM7 [cytosol] + 0.25 Shoot_MNXM9 [mitochondrion]

1125. Shoot R Alpha-Linolenate pc
   0.25 Shoot_MNXM2 [cytosol] + 0.25 Shoot_MNXM3 [cytosol] + Shoot_MNXM794 [compartment p] => 0.25 Shoot_MNXM1 [mitochondrion] + Shoot_MNXM794 [cytosol] + 0.25 Shoot_MNXM7 [cytosol] + 0.25 Shoot_MNXM9 [mitochondrion]

1126. Shoot R CPD-4211 cx
   Shoot_MNXM132 [cytosol] + 0.25 Shoot_MNXM2 [cytosol] + 0.25 Shoot_MNXM3 [cytosol] => Shoot_MNXM132 [compartment x] + 0.25 Shoot_MNXM1 [cytosol] + 0.25 Shoot_MNXM7 [cytosol] + 0.25 Shoot_MNXM9 [cytosol]

1127. Shoot R CPD-4211 xc
   Shoot_MNXM132 [compartment x] + 0.25 Shoot_MNXM2 [cytosol] + 0.25 Shoot_MNXM3 [cytosol] => Shoot_MNXM132 [cytosol] + 0.25 Shoot_MNXM1 [cytosol] + 0.25 Shoot_MNXM7 [cytosol] + 0.25 Shoot_MNXM9 [cytosol]

1128. Shoot R CPD-499 cx
   0.25 Shoot_MNXM2 [cytosol] + 0.25 Shoot_MNXM3 [cytosol] + Shoot_MNXM567 [cytosol] => 0.25 Shoot_MNXM1 [cytosol] + Shoot_MNXM567 [compartment x] + 0.25 Shoot_MNXM7 [cytosol] + 0.25 Shoot_MNXM9 [cytosol]

1129. Shoot R CPD-499 xc
   0.25 Shoot_MNXM2 [cytosol] + 0.25 Shoot_MNXM3 [cytosol] + Shoot_MNXM567 [compartment x] => 0.25 Shoot_MNXM1 [cytosol] + Shoot_MNXM567 [cytosol] + 0.25 Shoot_MNXM7 [cytosol] + 0.25 Shoot_MNXM9 [cytosol]

1130. Shoot R CYS cm
   0.25 Shoot_MNXM2 [cytosol] + 0.25 Shoot_MNXM3 [cytosol] + Shoot_MNXM55 [cytosol] => 0.25 Shoot_MNXM1 [cytosol] + Shoot_MNXM55 [mitochondrion] + 0.25 Shoot_MNXM7 [cytosol] + 0.25 Shoot_MNXM9 [cytosol]

1131. Shoot R CYS mc
   0.25 Shoot_MNXM2 [cytosol] + 0.25 Shoot_MNXM3 [cytosol] + Shoot_MNXM55 [mitochondrion] => 0.25 Shoot_MNXM1 [cytosol] + Shoot_MNXM55 [cytosol] + 0.25 Shoot_MNXM7 [cytosol] + 0.25 Shoot_MNXM9 [cytosol]

1132. Shoot R CYSTEINE--TRNA-LIGASE-RXN c
   Shoot_MNXM162355 + Shoot_MNXM3 + Shoot_MNXM55 => Shoot_MNXM11 + Shoot_MNXM14 + Shoot_MNXM90012  (cytosol)
   Genes: Shoot_GN7V-43326 or Shoot_GN7V-44131 or Shoot_GN7V-44973 or Shoot_GN7V-52360 or Shoot_GN7V-55541

1133. Shoot R CYS cp
   0.25 Shoot_MNXM2 [cytosol] + 0.25 Shoot_MNXM3 [cytosol] + Shoot_MNXM55 [cytosol] => 0.25 Shoot_MNXM1 [cytosol] + Shoot_MNXM55 [compartment p] + 0.25 Shoot_MNXM7 [cytosol] + 0.25 Shoot_MNXM9 [cytosol]

1134. Shoot R CYSPH-RXN p
   Shoot_MNXM1334 + Shoot_MNXM55 => Shoot_MNXM319 + Shoot_MNXM9  (compartment p)
   Genes: Shoot_GN7V-45768 or Shoot_GN7V-53853 or Shoot_GN7V-61827

1135. Shoot R CYS pc
   0.25 Shoot_MNXM2 [cytosol] + 0.25 Shoot_MNXM3 [cytosol] + Shoot_MNXM55 [compartment p] => 0.25 Shoot_MNXM1 [cytosol] + Shoot_MNXM55 [cytosol] + 0.25 Shoot_MNXM7 [cytosol] + 0.25 Shoot_MNXM9 [cytosol]

1136. Shoot R GDPREDUCT-RXN c
   Shoot_MNXM30 + Shoot_MNXM96993 => Shoot_MNXM148 + Shoot_MNXM2 + Shoot_MNXM436  (cytosol)

1137. Shoot R DI-H-OROTATE cp
   Shoot_MNXM252 [cytosol] + 0.25 Shoot_MNXM2 [cytosol] + 0.25 Shoot_MNXM3 [cytosol] => 0.25 Shoot_MNXM1 [cytosol] + Shoot_MNXM252 [compartment p] + 0.25 Shoot_MNXM7 [cytosol] + 0.25 Shoot_MNXM9 [cytosol]

1138. Shoot R DI-H-OROTATE pc
   Shoot_MNXM252 [compartment p] + 0.25 Shoot_MNXM2 [cytosol] + 0.25 Shoot_MNXM3 [cytosol] => 0.25 Shoot_MNXM1 [cytosol] + Shoot_MNXM252 [cytosol] + 0.25 Shoot_MNXM7 [cytosol] + 0.25 Shoot_MNXM9 [cytosol]

1139. Shoot R DUMP cm
   Shoot_MNXM234 [cytosol] + 0.25 Shoot_MNXM2 [cytosol] + 0.25 Shoot_MNXM3 [cytosol] => 0.25 Shoot_MNXM1 [cytosol] + Shoot_MNXM234 [mitochondrion] + 0.25 Shoot_MNXM7 [cytosol] + 0.25 Shoot_MNXM9 [cytosol]

1140. Shoot R DUMP mc
   Shoot_MNXM234 [mitochondrion] + 0.25 Shoot_MNXM2 [cytosol] + 0.25 Shoot_MNXM3 [cytosol] => 0.25 Shoot_MNXM1 [cytosol] + Shoot_MNXM234 [cytosol] + 0.25 Shoot_MNXM7 [cytosol] + 0.25 Shoot_MNXM9 [cytosol]

1141. Shoot R FORMATE cp
   0.25 Shoot_MNXM2 [cytosol] + Shoot_MNXM39 [cytosol] + 0.25 Shoot_MNXM3 [cytosol] => 0.25 Shoot_MNXM1 [cytosol] + Shoot_MNXM39 [compartment p] + 0.25 Shoot_MNXM7 [cytosol] + 0.25 Shoot_MNXM9 [cytosol]

1142. Shoot R FORMATE pc
   0.25 Shoot_MNXM2 [cytosol] + Shoot_MNXM39 [compartment p] + 0.25 Shoot_MNXM3 [cytosol] => 0.25 Shoot_MNXM1 [cytosol] + Shoot_MNXM39 [cytosol] + 0.25 Shoot_MNXM7 [cytosol] + 0.25 Shoot_MNXM9 [cytosol]

1143. Shoot R FUM cp
   0.25 Shoot_MNXM2 [cytosol] + 0.25 Shoot_MNXM3 [cytosol] + Shoot_MNXM93 [cytosol] => 0.25 Shoot_MNXM1 [cytosol] + 0.25 Shoot_MNXM7 [cytosol] + Shoot_MNXM93 [compartment p] + 0.25 Shoot_MNXM9 [cytosol]

1144. Shoot R FUM pc
   0.25 Shoot_MNXM2 [cytosol] + 0.25 Shoot_MNXM3 [cytosol] + Shoot_MNXM93 [compartment p] => 0.25 Shoot_MNXM1 [cytosol] + 0.25 Shoot_MNXM7 [cytosol] + Shoot_MNXM93 [cytosol] + 0.25 Shoot_MNXM9 [cytosol]

1145. Shoot R GLT cx
   0.25 Shoot_MNXM2 [cytosol] + 0.25 Shoot_MNXM3 [cytosol] + Shoot_MNXM89557 [cytosol] => 0.25 Shoot_MNXM1 [cytosol] + 0.25 Shoot_MNXM7 [cytosol] + Shoot_MNXM89557 [compartment x] + 0.25 Shoot_MNXM9 [cytosol]

1146. Shoot R GLT xc
   0.25 Shoot_MNXM2 [cytosol] + 0.25 Shoot_MNXM3 [cytosol] + Shoot_MNXM89557 [compartment x] => 0.25 Shoot_MNXM1 [cytosol] + 0.25 Shoot_MNXM7 [cytosol] + Shoot_MNXM89557 [cytosol] + 0.25 Shoot_MNXM9 [cytosol]

1147. Shoot R GLYOX cp
   0.25 Shoot_MNXM2 [cytosol] + 0.25 Shoot_MNXM3 [cytosol] + Shoot_MNXM69 [cytosol] => 0.25 Shoot_MNXM1 [cytosol] + Shoot_MNXM69 [compartment p] + 0.25 Shoot_MNXM7 [cytosol] + 0.25 Shoot_MNXM9 [cytosol]

1148. Shoot R GLYOX pc
   0.25 Shoot_MNXM2 [cytosol] + 0.25 Shoot_MNXM3 [cytosol] + Shoot_MNXM69 [compartment p] => 0.25 Shoot_MNXM1 [cytosol] + Shoot_MNXM69 [cytosol] + 0.25 Shoot_MNXM7 [cytosol] + 0.25 Shoot_MNXM9 [cytosol]

1149. Shoot R GLYOX cx
   0.25 Shoot_MNXM2 [cytosol] + 0.25 Shoot_MNXM3 [cytosol] + Shoot_MNXM69 [cytosol] => 0.25 Shoot_MNXM1 [cytosol] + Shoot_MNXM69 [compartment x] + 0.25 Shoot_MNXM7 [cytosol] + 0.25 Shoot_MNXM9 [cytosol]

1150. Shoot R GLYOX xc
   0.25 Shoot_MNXM2 [cytosol] + 0.25 Shoot_MNXM3 [cytosol] + Shoot_MNXM69 [compartment x] => 0.25 Shoot_MNXM1 [cytosol] + Shoot_MNXM69 [cytosol] + 0.25 Shoot_MNXM7 [cytosol] + 0.25 Shoot_MNXM9 [cytosol]

1151. Shoot R Glycolate cp
   Shoot_MNXM222 [cytosol] + 0.25 Shoot_MNXM2 [cytosol] + 0.25 Shoot_MNXM3 [cytosol] => 0.25 Shoot_MNXM1 [cytosol] + Shoot_MNXM222 [compartment p] + 0.25 Shoot_MNXM7 [cytosol] + 0.25 Shoot_MNXM9 [cytosol]

1152. Shoot R Glycolate pc
   Shoot_MNXM222 [compartment p] + 0.25 Shoot_MNXM2 [cytosol] + 0.25 Shoot_MNXM3 [cytosol] => 0.25 Shoot_MNXM1 [cytosol] + Shoot_MNXM222 [cytosol] + 0.25 Shoot_MNXM7 [cytosol] + 0.25 Shoot_MNXM9 [cytosol]

1153. Shoot R Glycolate cx
   Shoot_MNXM222 [cytosol] + 0.25 Shoot_MNXM2 [cytosol] + 0.25 Shoot_MNXM3 [cytosol] => 0.25 Shoot_MNXM1 [cytosol] + Shoot_MNXM222 [compartment x] + 0.25 Shoot_MNXM7 [cytosol] + 0.25 Shoot_MNXM9 [cytosol]

1154. Shoot R Glycolate xc
   Shoot_MNXM222 [compartment x] + 0.25 Shoot_MNXM2 [cytosol] + 0.25 Shoot_MNXM3 [cytosol] => 0.25 Shoot_MNXM1 [cytosol] + Shoot_MNXM222 [cytosol] + 0.25 Shoot_MNXM7 [cytosol] + 0.25 Shoot_MNXM9 [cytosol]

1155. Shoot R HIS cp
   Shoot_MNXM134 [cytosol] + 0.25 Shoot_MNXM2 [cytosol] + 0.25 Shoot_MNXM3 [cytosol] => Shoot_MNXM134 [compartment p] + 0.25 Shoot_MNXM1 [cytosol] + 0.25 Shoot_MNXM7 [cytosol] + 0.25 Shoot_MNXM9 [cytosol]

1156. Shoot R HIS pc
   Shoot_MNXM134 [compartment p] + 0.25 Shoot_MNXM2 [cytosol] + 0.25 Shoot_MNXM3 [cytosol] => Shoot_MNXM134 [cytosol] + 0.25 Shoot_MNXM1 [cytosol] + 0.25 Shoot_MNXM7 [cytosol] + 0.25 Shoot_MNXM9 [cytosol]

1157. Shoot R HOMO-CYS cp
   Shoot_MNXM123 [cytosol] + 0.25 Shoot_MNXM2 [cytosol] + 0.25 Shoot_MNXM3 [cytosol] => Shoot_MNXM123 [compartment p] + 0.25 Shoot_MNXM1 [cytosol] + 0.25 Shoot_MNXM7 [cytosol] + 0.25 Shoot_MNXM9 [cytosol]

1158. Shoot R HOMOCYSMETB12-RXN p
   Shoot_MNXM123 + Shoot_MNXM318 => Shoot_MNXM61 + Shoot_MNXM79  (compartment p)

1159. Shoot R MET pc
   0.25 Shoot_MNXM2 [cytosol] + 0.25 Shoot_MNXM3 [cytosol] + Shoot_MNXM61 [compartment p] => 0.25 Shoot_MNXM1 [cytosol] + Shoot_MNXM61 [cytosol] + 0.25 Shoot_MNXM7 [cytosol] + 0.25 Shoot_MNXM9 [cytosol]

1160. Shoot R RXN-14301 c
   Shoot_MNXM61 => Shoot_MNXM1454 + Shoot_MNXM652  (cytosol)
   Genes: Shoot_GN7V-46373 or Shoot_GN7V-57871 or Shoot_GN7V-42135 or Shoot_GN7V-64903 or Shoot_GN7V-66305

1161. Shoot R RXN-15121 c
   Shoot_MNXM1454 => Shoot_MNXM145836  (cytosol)

1162. Shoot R MET cp
   0.25 Shoot_MNXM2 [cytosol] + 0.25 Shoot_MNXM3 [cytosol] + Shoot_MNXM61 [cytosol] => 0.25 Shoot_MNXM1 [cytosol] + Shoot_MNXM61 [compartment p] + 0.25 Shoot_MNXM7 [cytosol] + 0.25 Shoot_MNXM9 [cytosol]

1163. Shoot R HOMO-CYS pc
   Shoot_MNXM123 [compartment p] + 0.25 Shoot_MNXM2 [cytosol] + 0.25 Shoot_MNXM3 [cytosol] => Shoot_MNXM123 [cytosol] + 0.25 Shoot_MNXM1 [cytosol] + 0.25 Shoot_MNXM7 [cytosol] + 0.25 Shoot_MNXM9 [cytosol]

1164. Shoot R HS cm
   0.25 Shoot_MNXM2 [cytosol] + 0.25 Shoot_MNXM3 [cytosol] + Shoot_MNXM89582 [cytosol] => 0.25 Shoot_MNXM1 [cytosol] + 0.25 Shoot_MNXM7 [cytosol] + Shoot_MNXM89582 [mitochondrion] + 0.25 Shoot_MNXM9 [cytosol]

1165. Shoot R HS mc
   0.25 Shoot_MNXM2 [cytosol] + 0.25 Shoot_MNXM3 [cytosol] + Shoot_MNXM89582 [mitochondrion] => 0.25 Shoot_MNXM1 [cytosol] + 0.25 Shoot_MNXM7 [cytosol] + Shoot_MNXM89582 [cytosol] + 0.25 Shoot_MNXM9 [cytosol]

1166. Shoot R HS cp
   0.25 Shoot_MNXM2 [cytosol] + 0.25 Shoot_MNXM3 [cytosol] + Shoot_MNXM89582 [cytosol] => 0.25 Shoot_MNXM1 [cytosol] + 0.25 Shoot_MNXM7 [cytosol] + Shoot_MNXM89582 [compartment p] + 0.25 Shoot_MNXM9 [cytosol]

1167. Shoot R HS pc
   0.25 Shoot_MNXM2 [cytosol] + 0.25 Shoot_MNXM3 [cytosol] + Shoot_MNXM89582 [compartment p] => 0.25 Shoot_MNXM1 [cytosol] + 0.25 Shoot_MNXM7 [cytosol] + Shoot_MNXM89582 [cytosol] + 0.25 Shoot_MNXM9 [cytosol]

1168. Shoot R ILE cp
   Shoot_MNXM231 [cytosol] + 0.25 Shoot_MNXM2 [cytosol] + 0.25 Shoot_MNXM3 [cytosol] => 0.25 Shoot_MNXM1 [cytosol] + Shoot_MNXM231 [compartment p] + 0.25 Shoot_MNXM7 [cytosol] + 0.25 Shoot_MNXM9 [cytosol]

1169. Shoot R ILE pc
   Shoot_MNXM231 [compartment p] + 0.25 Shoot_MNXM2 [cytosol] + 0.25 Shoot_MNXM3 [cytosol] => 0.25 Shoot_MNXM1 [cytosol] + Shoot_MNXM231 [cytosol] + 0.25 Shoot_MNXM7 [cytosol] + 0.25 Shoot_MNXM9 [cytosol]

1170. Shoot R ISOLEUCINE--TRNA-LIGASE-RXN c
   Shoot_MNXM231 + Shoot_MNXM3 + Shoot_MNXM90879 => Shoot_MNXM11 + Shoot_MNXM14 + Shoot_MNXM16648  (cytosol)
   Genes: Shoot_GN7V-48913 or Shoot_GN7V-49916 or Shoot_GN7V-58753

1171. Shoot R L-ASPARTATE cp
   0.25 Shoot_MNXM2 [cytosol] + 0.25 Shoot_MNXM3 [cytosol] + Shoot_MNXM42 [cytosol] => 0.25 Shoot_MNXM1 [cytosol] + Shoot_MNXM42 [compartment p] + 0.25 Shoot_MNXM7 [cytosol] + 0.25 Shoot_MNXM9 [cytosol]

1172. Shoot R L-ASPARTATE pc
   0.25 Shoot_MNXM2 [cytosol] + 0.25 Shoot_MNXM3 [cytosol] + Shoot_MNXM42 [compartment p] => 0.25 Shoot_MNXM1 [cytosol] + Shoot_MNXM42 [cytosol] + 0.25 Shoot_MNXM7 [cytosol] + 0.25 Shoot_MNXM9 [cytosol]

1173. Shoot R ASPARTATE--TRNA-LIGASE-RXN c
   Shoot_MNXM3 + Shoot_MNXM42 + Shoot_MNXM90752 => Shoot_MNXM11 + Shoot_MNXM14 + Shoot_MNXM167414 + Shoot_MNXM1  (cytosol)
   Genes: Shoot_GN7V-41292 or Shoot_GN7V-41484 or Shoot_GN7V-45004 or Shoot_GN7V-53358

1174. Shoot R L-ASPARTATE cx
   0.25 Shoot_MNXM2 [cytosol] + 0.25 Shoot_MNXM3 [cytosol] + Shoot_MNXM42 [cytosol] => 0.25 Shoot_MNXM1 [cytosol] + Shoot_MNXM42 [compartment x] + 0.25 Shoot_MNXM7 [cytosol] + 0.25 Shoot_MNXM9 [cytosol]

1175. Shoot R L-ASPARTATE xc
   0.25 Shoot_MNXM2 [cytosol] + 0.25 Shoot_MNXM3 [cytosol] + Shoot_MNXM42 [compartment x] => 0.25 Shoot_MNXM1 [cytosol] + Shoot_MNXM42 [cytosol] + 0.25 Shoot_MNXM7 [cytosol] + 0.25 Shoot_MNXM9 [cytosol]

1176. Shoot R L-CITRULLINE cp
   Shoot_MNXM211 [cytosol] + 0.25 Shoot_MNXM2 [cytosol] + 0.25 Shoot_MNXM3 [cytosol] => 0.25 Shoot_MNXM1 [cytosol] + Shoot_MNXM211 [compartment p] + 0.25 Shoot_MNXM7 [cytosol] + 0.25 Shoot_MNXM9 [cytosol]

1177. Shoot R ORNITHINE CITRULLINE pc
   Shoot_MNXM211 [cytosol] + Shoot_MNXM89689 [compartment p] <=> Shoot_MNXM211 [compartment p] + Shoot_MNXM89689 [cytosol]

1178. Shoot R L-CITRULLINE pc
   Shoot_MNXM211 [compartment p] + 0.25 Shoot_MNXM2 [cytosol] + 0.25 Shoot_MNXM3 [cytosol] => 0.25 Shoot_MNXM1 [cytosol] + Shoot_MNXM211 [cytosol] + 0.25 Shoot_MNXM7 [cytosol] + 0.25 Shoot_MNXM9 [cytosol]

1179. Shoot R L-GAMMA-GLUTAMYLCYSTEINE cp
   0.25 Shoot_MNXM2 [cytosol] + 0.25 Shoot_MNXM3 [cytosol] + Shoot_MNXM412 [cytosol] => 0.25 Shoot_MNXM1 [cytosol] + Shoot_MNXM412 [compartment p] + 0.25 Shoot_MNXM7 [cytosol] + 0.25 Shoot_MNXM9 [cytosol]

1180. Shoot R L-GAMMA-GLUTAMYLCYSTEINE pc
   0.25 Shoot_MNXM2 [cytosol] + 0.25 Shoot_MNXM3 [cytosol] + Shoot_MNXM412 [compartment p] => 0.25 Shoot_MNXM1 [cytosol] + Shoot_MNXM412 [cytosol] + 0.25 Shoot_MNXM7 [cytosol] + 0.25 Shoot_MNXM9 [cytosol]

1181. Shoot R RXNQT-4305 c
   Shoot_MNXM412 => Shoot_MNXM55 + Shoot_MNXM722719  (cytosol)

1182. Shoot R LEU cp
   Shoot_MNXM140 [cytosol] + 0.25 Shoot_MNXM2 [cytosol] + 0.25 Shoot_MNXM3 [cytosol] => Shoot_MNXM140 [compartment p] + 0.25 Shoot_MNXM1 [cytosol] + 0.25 Shoot_MNXM7 [cytosol] + 0.25 Shoot_MNXM9 [cytosol]

1183. Shoot R LEU pc
   Shoot_MNXM140 [compartment p] + 0.25 Shoot_MNXM2 [cytosol] + 0.25 Shoot_MNXM3 [cytosol] => Shoot_MNXM140 [cytosol] + 0.25 Shoot_MNXM1 [cytosol] + 0.25 Shoot_MNXM7 [cytosol] + 0.25 Shoot_MNXM9 [cytosol]

1184. Shoot R LEUCINE--TRNA-LIGASE-RXN c
   Shoot_MNXM140 + Shoot_MNXM3 + Shoot_MNXM90880 => Shoot_MNXM11 + Shoot_MNXM14 + Shoot_MNXM8390  (cytosol)
   Genes: Shoot_GN7V-41877 or Shoot_GN7V-42788 or Shoot_GN7V-50485 or Shoot_GN7V-62679

1185. Shoot R LYS cp
   0.25 Shoot_MNXM2 [cytosol] + 0.25 Shoot_MNXM3 [cytosol] + Shoot_MNXM78 [cytosol] => 0.25 Shoot_MNXM1 [cytosol] + Shoot_MNXM78 [compartment p] + 0.25 Shoot_MNXM7 [cytosol] + 0.25 Shoot_MNXM9 [cytosol]

1186. Shoot R LYS pc
   0.25 Shoot_MNXM2 [cytosol] + 0.25 Shoot_MNXM3 [cytosol] + Shoot_MNXM78 [compartment p] => 0.25 Shoot_MNXM1 [cytosol] + Shoot_MNXM78 [cytosol] + 0.25 Shoot_MNXM7 [cytosol] + 0.25 Shoot_MNXM9 [cytosol]

1187. Shoot R LYSINE--TRNA-LIGASE-RXN c
   Shoot_MNXM3 + Shoot_MNXM78 + Shoot_MNXM90881 => Shoot_MNXM11 + Shoot_MNXM14 + Shoot_MNXM164671  (cytosol)
   Genes: Shoot_GN7V-65711 or Shoot_GN7V-42798 or Shoot_GN7V-48695 or Shoot_GN7V-49581 or Shoot_GN7V-52649 or Shoot_GN7V-54343 or Shoot_GN7V-57604

1188. Shoot R MAL cx
   0.25 Shoot_MNXM2 [cytosol] + 0.25 Shoot_MNXM3 [cytosol] + Shoot_MNXM98 [cytosol] => 0.25 Shoot_MNXM1 [cytosol] + 0.25 Shoot_MNXM7 [cytosol] + Shoot_MNXM98 [compartment x] + 0.25 Shoot_MNXM9 [cytosol]

1189. Shoot R MAL xc
   0.25 Shoot_MNXM2 [cytosol] + 0.25 Shoot_MNXM3 [cytosol] + Shoot_MNXM98 [compartment x] => 0.25 Shoot_MNXM1 [cytosol] + 0.25 Shoot_MNXM7 [cytosol] + Shoot_MNXM98 [cytosol] + 0.25 Shoot_MNXM9 [cytosol]

1190. Shoot R MG+2 cp
   0.25 Shoot_MNXM2 [cytosol] + 0.25 Shoot_MNXM3 [cytosol] + Shoot_MNXM653 [cytosol] => 0.25 Shoot_MNXM1 [cytosol] + 0.25 Shoot_MNXM7 [cytosol] + 0.25 Shoot_MNXM9 [cytosol] + Shoot_Mg+2 [compartment p]

1191. Shoot R MG+2 pc
   0.25 Shoot_MNXM2 [cytosol] + 0.25 Shoot_MNXM3 [cytosol] + Shoot_Mg+2 [compartment p] => 0.25 Shoot_MNXM1 [cytosol] + Shoot_MNXM653 [cytosol] + 0.25 Shoot_MNXM7 [cytosol] + 0.25 Shoot_MNXM9 [cytosol]

1192. Shoot R OAA cx
   0.25 Shoot_MNXM2 [cytosol] + 0.25 Shoot_MNXM3 [cytosol] + Shoot_MNXM46 [cytosol] => 0.25 Shoot_MNXM1 [cytosol] + Shoot_MNXM46 [compartment x] + 0.25 Shoot_MNXM7 [cytosol] + 0.25 Shoot_MNXM9 [cytosol]

1193. Shoot R OAA xc
   0.25 Shoot_MNXM2 [cytosol] + 0.25 Shoot_MNXM3 [cytosol] + Shoot_MNXM46 [compartment x] => 0.25 Shoot_MNXM1 [cytosol] + Shoot_MNXM46 [cytosol] + 0.25 Shoot_MNXM7 [cytosol] + 0.25 Shoot_MNXM9 [cytosol]

1194. Shoot R OROTATE pc
   Shoot_MNXM235 [compartment p] + 0.25 Shoot_MNXM2 [cytosol] + 0.25 Shoot_MNXM3 [cytosol] => 0.25 Shoot_MNXM1 [cytosol] + Shoot_MNXM235 [cytosol] + 0.25 Shoot_MNXM7 [cytosol] + 0.25 Shoot_MNXM9 [cytosol]

1195. Shoot R Oleate cp
   0.25 Shoot_MNXM2 [cytosol] + Shoot_MNXM306 [cytosol] + 0.25 Shoot_MNXM3 [cytosol] => 0.25 Shoot_MNXM1 [cytosol] + Shoot_MNXM306 [compartment p] + 0.25 Shoot_MNXM7 [cytosol] + 0.25 Shoot_MNXM9 [cytosol]

1196. Shoot R Oleate pc
   0.25 Shoot_MNXM2 [cytosol] + Shoot_MNXM306 [compartment p] + 0.25 Shoot_MNXM3 [cytosol] => 0.25 Shoot_MNXM1 [cytosol] + Shoot_MNXM306 [cytosol] + 0.25 Shoot_MNXM7 [cytosol] + 0.25 Shoot_MNXM9 [cytosol]

1197. Shoot R ACONITATEHYDR-RXN m
   Shoot_MNXM2 + Shoot_MNXM813 => Shoot_MNXM162  (mitochondrion)
   Genes: Shoot_GN7V-52038 or Shoot_GN7V-58050 or Shoot_GN7V-56776 or Shoot_GN7V-60027 or Shoot_GN7V-42623 or Shoot_GN7V-55513 or Shoot_GN7V-65505 or Shoot_GN7V-65581 or Shoot_GN7V-66543 or Shoot_GN7V-66916 or Shoot_GN7V-46281 or Shoot_GN7V-54208 or Shoot_GN7V-56050 or Shoot_GN7V-58920

1198. Shoot R PYRUVATE H+ mc
   Shoot_MNXM23 [mitochondrion] + 0.25 Shoot_MNXM2 [cytosol] + 0.25 Shoot_MNXM3 [cytosol] => 0.25 Shoot_MNXM1 [cytosol] + Shoot_MNXM23 [cytosol] + 0.25 Shoot_MNXM7 [cytosol] + 0.25 Shoot_MNXM9 [cytosol]

1199. Shoot R PYRUVATE cp
   Shoot_MNXM23 [cytosol] + 0.25 Shoot_MNXM2 [cytosol] + 0.25 Shoot_MNXM3 [cytosol] => 0.25 Shoot_MNXM1 [cytosol] + Shoot_MNXM23 [compartment p] + 0.25 Shoot_MNXM7 [cytosol] + 0.25 Shoot_MNXM9 [cytosol]

1200. Shoot R PYRUVATE pc
   Shoot_MNXM23 [compartment p] + 0.25 Shoot_MNXM2 [cytosol] + 0.25 Shoot_MNXM3 [cytosol] => 0.25 Shoot_MNXM1 [cytosol] + Shoot_MNXM23 [cytosol] + 0.25 Shoot_MNXM7 [cytosol] + 0.25 Shoot_MNXM9 [cytosol]

1201. Shoot R RXN-1685 c
   Shoot_MNXM3 + Shoot_MNXM99 => Shoot_MNXM1 + Shoot_MNXM215 + Shoot_MNXM7  (cytosol)

1202. Shoot R ASPARAGINE--TRNA-LIGASE-RXN c
   Shoot_MNXM147 + Shoot_MNXM3 + Shoot_MNXM90665 => Shoot_MNXM11 + Shoot_MNXM14 + Shoot_MNXM163775  (cytosol)
   Genes: Shoot_GN7V-44784 or Shoot_GN7V-46430 or Shoot_GN7V-50064 or Shoot_GN7V-50844 or Shoot_GN7V-53892 or Shoot_GN7V-56730 or Shoot_GN7V-60809

1203. Shoot R L-ARABINOKINASE-RXN c
   Shoot_MNXM3 + Shoot_MNXM91126 => Shoot_MNXM1 + Shoot_MNXM2808 + Shoot_MNXM7  (cytosol)
   Genes: Shoot_GN7V-41944 or Shoot_GN7V-56473

1204. Shoot R PHENYLALANINE--TRNA-LIGASE-RXN c
   Shoot_MNXM3 + Shoot_MNXM90753 + Shoot_MNXM97 => Shoot_MNXM11 + Shoot_MNXM14 + Shoot_MNXM162944  (cytosol)
   Genes: Shoot_GN7V-44048 or Shoot_GN7V-49842 or Shoot_GN7V-52330 or Shoot_GN7V-53020 or Shoot_GN7V-53098 or Shoot_GN7V-53805 or Shoot_GN7V-60526 or Shoot_GN7V-61170 or Shoot_GN7V-63865

1205. Shoot R PRPPSYN-RXN c
   Shoot_MNXM3 + Shoot_MNXM722712 => Shoot_MNXM14 + Shoot_MNXM1 + Shoot_MNXM91  (cytosol)
   Genes: Shoot_GN7V-40519 or Shoot_GN7V-40545 or Shoot_GN7V-41199 or Shoot_GN7V-42011 or Shoot_GN7V-49448 or Shoot_GN7V-52088 or Shoot_GN7V-56598 or Shoot_GN7V-61153

1206. Shoot R SERINE--TRNA-LIGASE-RXN c
   Shoot_MNXM3 + Shoot_MNXM53 + Shoot_MNXM91028 => Shoot_MNXM11 + Shoot_MNXM14 + Shoot_MNXM89803  (cytosol)
   Genes: Shoot_GN7V-56926 or Shoot_GN7V-44638 or Shoot_GN7V-43547 or Shoot_GN7V-42738

1207. Shoot R THREONINE--TRNA-LIGASE-RXN c
   Shoot_MNXM142 + Shoot_MNXM3 + Shoot_MNXM90883 => Shoot_MNXM11 + Shoot_MNXM14 + Shoot_MNXM167417  (cytosol)
   Genes: Shoot_GN7V-64580 or Shoot_GN7V-45962 or Shoot_GN7V-54521 or Shoot_GN7V-55657 or Shoot_GN7V-63665